One subsystem of Path2Models BMID000000141405, a genome-scale metabolic model of Acinetobacter baumannii (strain AYE): 4 reactions and 6 genes.
The model assigns no subsystems; reactions are grouped by the KEGG pathway of their KEGG reaction, so a group may be only a fragment of its pathway. Arrows are two-way because the pipeline did not curate directions.

reaction | equation | compartment | EC | gene rule | PMID
Phosphonoacetate phosphonohydrolase | H2O + hydrogen phosphonatoacetate(2-) ⇌ H(+) + acetate + phosphate | intracellular | 3.11.1.2 | ABAYE0661 | -
acetyl-CoA:demethylphosphinothricin N-acetyltransferase | H(+) + CoA + N-acetyl demethylphosphinothricin ⇌ acetyl-CoA(4-) + demethyl-phosphinothricin | intracellular | 2.3.1.- | ABAYE2123 | -
(2-Aminoethyl)phosphonate:pyruvate aminotransferase | (2-aminoethyl)phosphonic acid zwitterion + pyruvate ⇌ L-alanine zwitterion + phosphonoacetaldehyde | intracellular | 2.6.1.37 | ABAYE2318 or MetaCyc_GJXF_2235_MONOMER | -
2-Phosphonoacetaldehyde phosphonohydrolase | H2O + phosphonoacetaldehyde ⇌ H(+) + acetaldehyde + phosphate | intracellular | 3.11.1.1 | ABAYE2317 or MetaCyc_GJXF_2234_MONOMER | -

Subsystem: Phosphonate and phosphinate metabolism